Path2Models BMID000000141605: Glucosinolate biosynthesis
Organism: Fervidobacterium nodosum (strain ATCC 35602 / DSM 5306 / Rt17-B1)
3 reactions and 1 gene.
The model assigns no subsystems; reactions are grouped by the KEGG pathway of their KEGG reaction, so a group may be only a fragment of its pathway. Arrows are two-way because the pipeline did not curate directions.

- 3-methyl-2-oxobutanoate + L-glutamate <=> L-valine zwitterion + 2-oxoglutarate in the intracellular. L-Valine:2-oxoglutarate aminotransferase (EC 2.6.1.42, 2.6.1.6), encoded by Fnod_0968.
- 2-oxoglutarate + L-isoleucine zwitterion <=> (S)-3-methyl-2-oxovalerate + L-glutamate in the intracellular. L-Isoleucine:2-oxoglutarate aminotransferase (EC 2.6.1.42, 2.6.1.67), encoded by Fnod_0968.
- 4-methyl-2-oxopentanoate + L-glutamate <=> L-leucine zwitterion + 2-oxoglutarate in the intracellular. L-Leucine:2-oxoglutarate aminotransferase (EC 2.6.1.42, 2.6.1.6, 2.6.1.67), encoded by Fnod_0968.